Transport in Mycobacterium genavense ATCC 51234
Subsystem of 1408452.3 (emmamglass/ProbioticsAndWomensHealth), a genome-scale metabolic model of Mycobacterium genavense ATCC 51234. It holds 41 reactions.
The model file names no subsystems; reactions are grouped by the subsystem or pathway that their identifiers have in BiGG, VMH, KEGG or MetaCyc, so a group may be only a fragment of its pathway.

1. D-Fructose 6-phosphate transport via proton symport
   H+ [extracellular] + D-fructose-6-phosphate [extracellular] <-> H+ [cytosol] + D-fructose-6-phosphate [cytosol]

2. Fructose-6-phosphate transport via phosphate antiport
   2 Phosphate [extracellular] + D-fructose-6-phosphate [extracellular] <-> 2 Phosphate [cytosol] + D-fructose-6-phosphate [cytosol]

3. Light_rxn_1
   2 NADPH [cytosol] + O2 [cytosol] + 14 H+ [cytosol] -> 2 H2O [extracellular] + 2 NADP [cytosol] + 12 H+ [extracellular]

4. Cotransport of L-phenylalanine and H+
   2 L-Phenylalanine [extracellular] + 2 H+ [extracellular] <-> 2 L-Phenylalanine [cytosol] + 2 H+ [cytosol]

5. calcium efflux  via ABC system, EC 3.6.3.-, 3.6.3.8, 7.2.2.h
   Ca2+ [extracellular] + H2O [extracellular] + ATP [cytosol] <-> Ca2+ [cytosol] + ADP [cytosol] + Phosphate [cytosol] + H+ [cytosol]

6. Cotransport of L-leucine and H+
   2 L-Leucine [extracellular] + 2 H+ [extracellular] <-> 2 H+ [cytosol] + 2 L-Leucine [cytosol]

7. Nicotinamide Transport
   Nicotinamide [extracellular] <-> Nicotinamide [cytosol]

8. Pantothenate transport via diffusion
   PAN [extracellular] <-> PAN [cytosol]

9. manganese transport in via permease (no H+)
   Mn2+ [extracellular] <-> Mn2+ [cytosol]

10. L-tyrosine transport via diffusion (extracellular to periplasm)
   L-Tyrosine [extracellular] <-> L-Tyrosine [cytosol]

11. magnesium transport in/out via permease (no H+), EC 1.A.35.-.-
   Mg [extracellular] <-> Mg [cytosol]

12. adenosine transport via diffusion (extracellular to periplasm)
   Adenosine [extracellular] <-> Adenosine [cytosol]

13. thiamine transport via ABC system (periplasm), EC 7.6.2.p
   Thiamin [extracellular] + H2O [extracellular] + ATP [cytosol] -> ADP [cytosol] + Phosphate [cytosol] + H+ [cytosol] + Thiamin [cytosol]

14. tryptophan uptake
   L-Tryptophan [extracellular] <-> L-Tryptophan [cytosol]

15. Riboflavin permease
   Riboflavin [extracellular] <-> Riboflavin [cytosol]

16. sulfate transport via sodium symport
   Sulfate [extracellular] + 2 Na+ [extracellular] <-> Sulfate [cytosol] + 2 Na+ [cytosol]

17. sulfate transport in via proton symport, EC 2.A.53.-.-
   Sulfate [extracellular] + H+ [extracellular] <-> Sulfate [cytosol] + H+ [cytosol]

18. Light_rxn_2
   3 ADP [cytosol] + 3 Phosphate [extracellular] + 14 H+ [extracellular] <-> 3 H2O [cytosol] + 3 ATP [cytosol] + 11 H+ [cytosol]

19. Folate Transport (Plasma Membrane)
   Folate [extracellular] <-> Folate [cytosol]

20. Chloride/Proton Antiport
   2 Cl- [extracellular] + H+ [extracellular] <-> H+ [cytosol] + 2 Cl- [cytosol]

21. JM_Cre_733
   Oxaloacetate [extracellular] + H+ [extracellular] + Citrate [extracellular] <-> Oxaloacetate [cytosol] + H+ [cytosol] + Citrate [cytosol]

22. Trans-Rxnbwi-115362.Ce.Maizeexp.Val_Val
   L-Valine [extracellular] <-> L-Valine [cytosol]

23. Cotransport of L-histidine and H+
   2 L-Histidine [extracellular] + 2 H+ [extracellular] <-> 2 H+ [cytosol] + 2 L-Histidine [cytosol]

24. L-proline transport via diffusion (extracellular to periplasm)
   L-Proline [extracellular] <-> L-Proline [cytosol]

25. deoxycytidine transport via diffusion (extracellular to periplasm)
   Deoxycytidine [extracellular] <-> Deoxycytidine [cytosol]

26. Biotin ABC transporter
   BIOT [extracellular] + H2O [extracellular] + ATP [cytosol] -> ADP [cytosol] + Phosphate [cytosol] + H+ [cytosol] + BIOT [cytosol]

27. Cotransport of L-methionine and H+
   2 L-Methionine [extracellular] + 2 H+ [extracellular] <-> 2 L-Methionine [cytosol] + 2 H+ [cytosol]

28. TRANS-RXN-227.cm
   Citrulline [extracellular] <-> Citrulline [cytosol]

29. Rxnbwi-115367.Ce
   Co2+ [extracellular] + H2O [extracellular] + ATP [cytosol] <-> ADP [cytosol] + Phosphate [cytosol] + H+ [cytosol] + Co2+ [cytosol]

30. TRANS-RXN0-205.cp
   Pyridoxol [extracellular] <-> Pyridoxol [cytosol]

31. sodium independent glutamine/arginine exchange
   L-Arginine [extracellular] + L-Glutamine [extracellular] <-> L-Arginine [cytosol] + L-Glutamine [cytosol]

32. Cotransport of L-alanine and H+
   2 L-Alanine [extracellular] + 2 H+ [extracellular] <-> 2 L-Alanine [cytosol] + 2 H+ [cytosol]

33. Cotransport of L-glycine and H+
   2 Glycine [extracellular] + 2 H+ [extracellular] <-> 2 Glycine [cytosol] + 2 H+ [cytosol]

34. aspartate-glutamate peroxisomal shuttle
   L-Glutamate [extracellular] + L-Aspartate [extracellular] <-> L-Glutamate [cytosol] + L-Aspartate [cytosol]

35. Atp Phosphohydrolase (Polar-Amino-Acid-Importing), EC 3.6.3.21
   L-Threonine [extracellular] + H2O [extracellular] + ATP [cytosol] -> ADP [cytosol] + Phosphate [cytosol] + H+ [cytosol] + L-Threonine [cytosol]

36. Cotransport of L-cysteine and H+
   2 H+ [extracellular] + 2 L-Cysteine [extracellular] <-> 2 H+ [cytosol] + 2 L-Cysteine [cytosol]

37. Atp Phosphohydrolase (Polar-Amino-Acid-Importing), EC 3.6.3.21
   L-Lysine [extracellular] + H2O [extracellular] + ATP [cytosol] -> ADP [cytosol] + Phosphate [cytosol] + L-Lysine [cytosol] + H+ [cytosol]

38. D-Glucose Transport Via Pep:Pyr Pts
   D-Glucose [extracellular] + Phosphoenolpyruvate [cytosol] -> Pyruvate [cytosol] + D-glucose-6-phosphate [cytosol]

39. L-asparagine transport via ABC system (periplasm), EC 3.6.3.21
   H2O [extracellular] + ATP [cytosol] + L-Asparagine [extracellular] -> ADP [cytosol] + Phosphate [cytosol] + H+ [cytosol] + L-Asparagine [cytosol]

40. Cotransport of L-serine and H+
   2 L-Serine [extracellular] + 2 H+ [extracellular] <-> 2 L-Serine [cytosol] + 2 H+ [cytosol]

41. L-Isoleucine Transport In Via Sodium Symport
   L-Isoleucine [extracellular] + Na+ [extracellular] <-> L-Isoleucine [cytosol] + Na+ [cytosol]